Pathway: Efferocytosis - Rhizobium leguminosarum bv. trifolii WSM1325
KEGG pathway rlg04148
Organism: Rhizobium leguminosarum bv. trifolii WSM1325 (Prokaryotes > Bacteria > Alphaproteobacteria > Rhizobium)
Derived from the reference map by orthology, which does not show that the pathway is active here.
Class: Cellular Processes > Transport and catabolism

Genes:
* Rleg_3917: arginase [K01476; EC 3.5.3.1]
* Rleg_3689: Orn/DAP/Arg decarboxylase 2 [K01581; EC 4.1.1.17]
* Rleg_3042: ubiquinol-cytochrome c reductase, iron-sulfur subunit [K00411; EC 7.1.1.8]
